A KEGG organism pathway
Organism: Thermoanaerobacter sp. RKWS2 (Prokaryotes > Bacteria > Clostridia > Thermoanaerobacter)
Genes are placed on KEGG's reference pathway by orthology. The organism may not use every step.
Only part of this genome's gene assignments is listed here.

## Genes
- pfkA (OEI98_002120): 6-phosphofructokinase 1 [K00850; EC 2.7.1.11]
- OEI98_001393: polyribonucleotide nucleotidyltransferase [K00962; EC 2.7.7.8]
- eno (OEI98_001956): enolase 1/2/3 [K01689; EC 4.2.1.11]
- hfq (OEI98_001368): host factor-I protein [K03666]
- groL (OEI98_000655): chaperonin GroEL [K04077; EC 5.6.1.7]
- rnr (OEI98_001076): ribonuclease R [K12573; EC 3.1.13.1]
- rny (OEI98_001379): ribonucrease Y [K18682; EC 3.1.-.-]

The pathway described above: RNA degradation - Thermoanaerobacter sp. RKWS2
KEGG pathway thez03018
Class: Genetic Information Processing > Folding, sorting and degradation

The correct processing, quality control and turnover of cellular RNA molecules are critical to many aspects in the expression of genetic information. In eukaryotes, two major pathways of mRNA decay exist and both pathways are initiated by poly(A) shortening of the mRNA. In the 5' to 3' pathway, this is followed by decapping which then permits the 5' to 3' exonucleolytic degradation of transcripts. In the 3' to 5' pathway, the exosome, a large multisubunit complex, plays a key role. The exosome exists in archaeal cells, too. In bacteria, endoribonuclease E, a key enzyme involved in RNA decay and processing, organizes a protein complex called degradosome. RNase E or R interacts with the phosphate-dependent exoribonuclease polynucleotide phosphorylase, DEAD-box helicases, and additional factors in the RNA-degrading complex.
